Pathway: Biosynthesis of cofactors - Hyphomicrobium denitrificans ATCC 51888 (part 1 of 2)
KEGG pathway hdn01240
Organism: Hyphomicrobium denitrificans ATCC 51888 (Prokaryotes > Bacteria > Alphaproteobacteria > Hyphomicrobium)
Projected from a reference pathway through KEGG orthologs, so not all of it need apply to this organism.
Class: Pathway map

Pyrimidine ribonucleotide biosynthesis, UMP => UDP/UTP,CDP/CTP (module M00052, complete in this genome):
(1) UMP <=> UDP. ATP + UMP <=> ADP + UDP (R00158, EC 2.7.4.22). Catalysed by uridylate kinase: Hden_1916.
(2) UDP <=> UTP. ATP + UDP <=> ADP + UTP (R00156, EC 2.7.4.6). Catalysed by nucleoside-diphosphate kinase: Hden_2855.
(3) UTP => CTP. ATP + UTP + Ammonia <=> ADP + Orthophosphate + CTP (R00571, EC 6.3.4.2). Catalysed by CTP synthase: Hden_1453. Alternatively: ATP + UTP + L-Glutamine + H2O <=> ADP + Orthophosphate + CTP + L-Glutamate (R00573, EC 6.3.4.2). Catalysed by CTP synthase: Hden_1453.
(4) CTP <=> CDP. ATP + CDP <=> ADP + CTP (R00570, EC 2.7.4.6). Catalysed by nucleoside-diphosphate kinase: Hden_2855.

NAD biosynthesis, aspartate => quinolinate => NAD (module M00115, complete in this genome):
(1) L-Aspartate => Iminoaspartate. L-Aspartate + Oxygen <=> Iminoaspartate + Hydrogen peroxide (R00481, EC 1.4.3.16). Catalysed by L-aspartate oxidase: Hden_1999.
(2) Iminoaspartate => Quinolinate. Quinolinate + 2 H2O + Orthophosphate <=> Iminoaspartate + Glycerone phosphate (R04292, EC 2.5.1.72). Catalysed by quinolinate synthase: Hden_1998.
(3) Quinolinate => Nicotinate D-ribonucleotide. Nicotinate D-ribonucleotide + Diphosphate + CO2 <=> Quinolinate + 5-Phospho-alpha-D-ribose 1-diphosphate (R03348, EC 2.4.2.19). Catalysed by nicotinate-nucleotide pyrophosphorylase (carboxylating): Hden_2000.
(4) Nicotinate D-ribonucleotide => Deamino-NAD+. ATP + Nicotinate D-ribonucleotide <=> Diphosphate + Deamino-NAD+ (R03005, EC 2.7.7.18). Catalysed by nicotinate-nucleotide adenylyltransferase: Hden_0208.
(5) Deamino-NAD+ => NAD+. ATP + Deamino-NAD+ + Ammonia <=> AMP + Diphosphate + NAD+ (R00189, EC 6.3.1.5). Catalysed by NAD+ synthase: Hden_1840.

Coenzyme A biosynthesis, pantothenate => CoA (module M00120, complete in this genome):
(1) Pantothenate => D-4'-Phosphopantothenate. ATP + Pantothenate <=> ADP + D-4'-Phosphopantothenate (R03018, EC 2.7.1.33). Catalysed by type I pantothenate kinase: Hden_3286.
(2) D-4'-Phosphopantothenate => (R)-4'-Phosphopantothenoyl-L-cysteine. CTP + D-4'-Phosphopantothenate + L-Cysteine <=> CMP + Diphosphate + (R)-4'-Phosphopantothenoyl-L-cysteine (R04231, EC 6.3.2.5). Catalysed by phosphopantothenoylcysteine decarboxylase / phosphopantothenate---cysteine ligase: Hden_3514.
(3) (R)-4'-Phosphopantothenoyl-L-cysteine => Pantetheine 4'-phosphate. (R)-4'-Phosphopantothenoyl-L-cysteine <=> Pantetheine 4'-phosphate + CO2 (R03269, EC 4.1.1.36). Catalysed by phosphopantothenoylcysteine decarboxylase / phosphopantothenate---cysteine ligase: Hden_3514.
(4) Pantetheine 4'-phosphate => Dephospho-CoA. ATP + Pantetheine 4'-phosphate <=> Diphosphate + Dephospho-CoA (R03035, EC 2.7.7.3). Catalysed by pantetheine-phosphate adenylyltransferase: Hden_2174.
(5) Dephospho-CoA => CoA. ATP + Dephospho-CoA <=> ADP + CoA (R00130, EC 2.7.1.24). Catalysed by dephospho-CoA kinase: Hden_3271.

Biotin biosynthesis, pimeloyl-ACP/CoA => biotin (module M00123, complete in this genome):
(1) Pimeloyl-[acyl-carrier protein] => 8-Amino-7-oxononanoate. Pimeloyl-[acyl-carrier protein] + L-Alanine <=> 8-Amino-7-oxononanoate + Acyl-carrier protein + CO2 (R10124, EC 2.3.1.47). Catalysed by 8-amino-7-oxononanoate synthase: Hden_3194.
(2) New starting compound: Pimeloyl-CoA => 8-Amino-7-oxononanoate. Pimeloyl-CoA + L-Alanine <=> 8-Amino-7-oxononanoate + CoA + CO2 (R03210, EC 2.3.1.47). Catalysed by 8-amino-7-oxononanoate synthase: Hden_3194.
(3) 8-Amino-7-oxononanoate => 7,8-Diaminononanoate. S-Adenosyl-L-methionine + 8-Amino-7-oxononanoate <=> S-Adenosyl-4-methylthio-2-oxobutanoate + 7,8-Diaminononanoate (R03231, EC 2.6.1.62). Catalysed by adenosylmethionine---8-amino-7-oxononanoate aminotransferase: Hden_3196.
(4) 7,8-Diaminononanoate => Dethiobiotin. ATP + 7,8-Diaminononanoate + CO2 <=> ADP + Orthophosphate + Dethiobiotin (R03182, EC 6.3.3.3). Catalysed by dethiobiotin synthetase: Hden_3195.
(5) Dethiobiotin => Biotin. Dethiobiotin + Sulfur donor + 2 S-Adenosyl-L-methionine + 2 e- + 2 H+ <=> Biotin + 2 L-Methionine + 2 5'-Deoxyadenosine (R01078, EC 2.8.1.6). Catalysed by biotin synthase: Hden_1773, Hden_3193.

Molybdenum cofactor biosynthesis, GTP => molybdenum cofactor (module M00880, complete in this genome):
(1) GTP => (8S)-3',8-Cyclo-7,8-dihydroguanosine 5'-triphosphate. GTP + S-Adenosyl-L-methionine + Reduced acceptor <=> (8S)-3',8-Cyclo-7,8-dihydroguanosine 5'-triphosphate + 5'-Deoxyadenosine + L-Methionine + Acceptor (R09394, EC 4.1.99.22). Catalysed by GTP 3',8-cyclase: Hden_2752.
(2) (8S)-3',8-Cyclo-7,8-dihydroguanosine 5'-triphosphate => Precursor Z. (8S)-3',8-Cyclo-7,8-dihydroguanosine 5'-triphosphate + H2O <=> Precursor Z + Diphosphate (R11372, EC 4.6.1.17). Catalysed by cyclic pyranopterin monophosphate synthase: Hden_1440.
(3) Precursor Z => Molybdopterin. Precursor Z + 2 Thiocarboxy-[sulfur-carrier protein] <=> Molybdopterin + 2 Sulfur-carrier protein (R09395, EC 2.8.1.12). Catalysed by molybdopterin synthase catalytic subunit: Hden_2015.
(4) Molybdopterin => Adenylated molybdopterin. ATP + Molybdopterin <=> Diphosphate + Adenylated molybdopterin (R09726, EC 2.7.7.75). Catalysed by molybdopterin adenylyltransferase: Hden_2874.
(5) Adenylated molybdopterin => Molybdoenzyme molybdenum cofactor. Adenylated molybdopterin + Molybdate <=> Molybdoenzyme molybdenum cofactor + AMP + H2O (R09735, EC 2.10.1.1). Catalysed by molybdopterin molybdotransferase: Hden_1439.

Adenine ribonucleotide biosynthesis, IMP => ADP,ATP (module M00049, complete in this genome):
(1) IMP => N6-(1,2-Dicarboxyethyl)-AMP. GTP + IMP + L-Aspartate <=> GDP + Orthophosphate + N6-(1,2-Dicarboxyethyl)-AMP (R01135, EC 6.3.4.4). Catalysed by adenylosuccinate synthase: Hden_2405.
(2) N6-(1,2-Dicarboxyethyl)-AMP => AMP. N6-(1,2-Dicarboxyethyl)-AMP <=> Fumarate + AMP (R01083, EC 4.3.2.2). Catalysed by adenylosuccinate lyase: Hden_2092.
(3) AMP => ADP. ATP + AMP <=> 2 ADP (R00127, EC 2.7.4.3). Catalysed by adenylate kinase: Hden_1038.
(4) ADP => ATP. ATP + NDP <=> ADP + Nucleoside triphosphate (R00331, EC 2.7.4.6). Catalysed by nucleoside-diphosphate kinase: Hden_2855.

C1-unit interconversion, prokaryotes (module M00140, complete in this genome):
(1) Tetrahydrofolate => 5,10-Methylenetetrahydrofolate. 5,10-Methylenetetrahydrofolate + Glycine + H2O <=> Tetrahydrofolate + L-Serine (R00945, EC 2.1.2.1). Catalysed by glycine hydroxymethyltransferase: Hden_0960.
(2) 5,10-Methylenetetrahydrofolate <=> 5,10-Methenyltetrahydrofolate. 5,10-Methylenetetrahydrofolate + NADP+ <=> 5,10-Methenyltetrahydrofolate + NADPH (R01220, EC 1.5.1.5). Catalysed by methylenetetrahydrofolate dehydrogenase (NADP+) / methenyltetrahydrofolate cyclohydrolase: Hden_0103, Hden_3211.
(3) 5,10-Methenyltetrahydrofolate <=> 10-Formyltetrahydrofolate. 5,10-Methenyltetrahydrofolate + H2O <=> 10-Formyltetrahydrofolate + H+ (R01655, EC 3.5.4.9). Catalysed by methylenetetrahydrofolate dehydrogenase (NADP+) / methenyltetrahydrofolate cyclohydrolase: Hden_0103, Hden_3211.
(4) 10-Formyltetrahydrofolate => Tetrahydrofolate. Tetrahydrofolate + Formate + ATP <=> ADP + Orthophosphate + 10-Formyltetrahydrofolate (R00943, EC 6.3.4.3). Catalysed by formate--tetrahydrofolate ligase: Hden_0104, Hden_3136.

Lipoic acid biosynthesis, plants and bacteria, octanoyl-ACP => dihydrolipoyl-E2/H (module M00881, complete in this genome):
(1) Octanoyl-[acp] => [Lipoyl-carrier protein E2]-N6-octanoyl-L-lysine. Octanoyl-[acp] + Lipoyl-carrier protein E2 <=> [Lipoyl-carrier protein E2]-N6-octanoyl-L-lysine + Acyl-carrier protein (R12427, EC 2.3.1.181). Catalysed by lipoyl(octanoyl) transferase: Hden_2234.
(2) [Lipoyl-carrier protein E2]-N6-octanoyl-L-lysine => Enzyme N6-(dihydrolipoyl)lysine. [Lipoyl-carrier protein E2]-N6-octanoyl-L-lysine + [Fe-S] cluster scaffold protein carrying a [4Fe-4S]2+ cluster + 2 S-Adenosyl-L-methionine + 2 Reduced [2Fe-2S] ferredoxin + 8 H+ <=> Enzyme N6-(dihydrolipoyl)lysine + [Fe-S] cluster scaffold protein + 2 Hydrogen sulfide + 4 Fe2+ + 2 L-Methionine + 2 5'-Deoxyadenosine + 2 Oxidized [2Fe-2S] ferredoxin (R12423, EC 2.8.1.8). Catalysed by lipoyl synthase: Hden_2670.
(3) From the substrate of step 1: Octanoyl-[acp] => [Glycine cleavage system H]-N6-octanoyl-L-lysine. Octanoyl-[acp] + Glycine cleavage system H <=> [Glycine cleavage system H]-N6-octanoyl-L-lysine + Acyl-carrier protein (R12428, EC 2.3.1.181). Catalysed by lipoyl(octanoyl) transferase: Hden_2234.
(4) [Glycine cleavage system H]-N6-octanoyl-L-lysine => Dihydrolipoylprotein. [Glycine cleavage system H]-N6-octanoyl-L-lysine + [Fe-S] cluster scaffold protein carrying a [4Fe-4S]2+ cluster + 2 S-Adenosyl-L-methionine + 2 Reduced [2Fe-2S] ferredoxin + 8 H+ <=> Dihydrolipoylprotein + [Fe-S] cluster scaffold protein + 2 Hydrogen sulfide + 4 Fe2+ + 2 L-Methionine + 2 5'-Deoxyadenosine + 2 Oxidized [2Fe-2S] ferredoxin (R12424, EC 2.8.1.8). Catalysed by lipoyl synthase: Hden_2670.

Glutathione biosynthesis, glutamate => glutathione (module M00118, complete in this genome):
(1) L-Glutamate => gamma-L-Glutamyl-L-cysteine. ATP + L-Glutamate + L-Cysteine <=> ADP + Orthophosphate + gamma-L-Glutamyl-L-cysteine (R00894, EC 6.3.2.2). Catalysed by glutamate---cysteine ligase: Hden_2582.
(2) gamma-L-Glutamyl-L-cysteine => Glutathione. ATP + gamma-L-Glutamyl-L-cysteine + Glycine <=> ADP + Orthophosphate + Glutathione (R00497, EC 6.3.2.3). Catalysed by glutathione synthase: Hden_3219.

Cobalamin biosynthesis, aerobic, uroporphyrinogen III => precorrin 2 => cobyrinate a,c-diamide (module M00925, partly present):
(1) Uroporphyrinogen III => Precorrin 2. 2 S-Adenosyl-L-methionine + Uroporphyrinogen III <=> 2 S-Adenosyl-L-homocysteine + Precorrin 2 (R03194, EC 2.1.1.107). Catalysed by uroporphyrin-III C-methyltransferase / precorrin-2 dehydrogenase / sirohydrochlorin ferrochelatase: Hden_2258, Hden_2705.
(2) Precorrin 2 => Precorrin 3A. S-Adenosyl-L-methionine + Precorrin 2 <=> S-Adenosyl-L-homocysteine + Precorrin 3A + H+ (R03948, EC 2.1.1.130). Catalysed by precorrin-2/cobalt-factor-2 C20-methyltransferase: Hden_2696.
(3) Precorrin 3A => Precorrin 3B. Precorrin 3A + Oxygen + NADH + H+ <=> Precorrin 3B + NAD+ + H2O (R05217, EC 1.14.13.83). Catalysed by precorrin-3B synthase: Hden_2698.
(4) Precorrin 3B => Precorrin 4. S-Adenosyl-L-methionine + Precorrin 3B <=> S-Adenosyl-L-homocysteine + Precorrin 4 (R05180, EC 2.1.1.131). Catalysed by precorrin-3B C17-methyltransferase / cobalt-factor III methyltransferase: Hden_2695.
(5) Precorrin 4 => Precorrin 5. S-Adenosyl-L-methionine + Precorrin 4 <=> S-Adenosyl-L-homocysteine + Precorrin 5 (R05181, EC 2.1.1.133). Catalysed by precorrin-4/cobalt-precorrin-4 C11-methyltransferase: Hden_2691.
(6) Precorrin 5 => Precorrin 6X. Precorrin 6X + Acetate + S-Adenosyl-L-homocysteine <=> Precorrin 5 + S-Adenosyl-L-methionine + H2O (R05219, EC 2.1.1.152). Catalysed by precorrin-6A synthase: Hden_3043.
(7) Precorrin 6X => Precorrin 6Y. Precorrin 6Y + NADP+ <=> Precorrin 6X + NADPH + H+ (R05150, EC 1.3.1.54). Catalysed by precorrin-6A/cobalt-precorrin-6A reductase: Hden_2694.
(8) Precorrin 6Y => Precorrin 8X. 2 S-Adenosyl-L-methionine + Precorrin 6Y <=> 2 S-Adenosyl-L-homocysteine + Precorrin 8X + CO2 (R05149, EC 2.1.1.132). Catalysed by precorrin-6B C5,15-methyltransferase / cobalt-precorrin-6B C5,C15-methyltransferase: Hden_2693.
(9) Precorrin 8X <=> Hydrogenobyrinate (R05177, EC 5.4.99.61). Catalysed by precorrin-8X/cobalt-precorrin-8 methylmutase: Hden_2697.
(10) Hydrogenobyrinate => Hydrogenobyrinate a,c diamide. Hydrogenobyrinate + 2 L-Glutamine + 2 ATP + 2 H2O <=> Hydrogenobyrinate a,c diamide + 2 Orthophosphate + 2 L-Glutamate + 2 ADP (R05224, EC 6.3.5.9). Catalysed by cobyrinic acid a,c-diamide synthase: Hden_2690.
(11) Hydrogenobyrinate a,c diamide => Cob(II)yrinate a,c diamide. Hydrogenobyrinate a,c diamide + Cobalt ion + ATP + H2O <=> Cob(II)yrinate a,c diamide + Orthophosphate + ADP + H+ (R05227, EC 6.6.1.2). Catalysed by cobaltochelatase CobN: Hden_2699; cobaltochelatase CobS: Hden_3166; cobaltochelatase CobT: Hden_3165.

Cobalamin biosynthesis, anaerobic, uroporphyrinogen III => sirohydrochlorin => cobyrinate a,c-diamide (module M00924, partly present):
(1) Uroporphyrinogen III => Precorrin 2. Reaction R03194 (Hden_2258, Hden_2705), as in step 1 of module M00925.
(2) Precorrin 2 => Sirohydrochlorin. Precorrin 2 + NAD+ <=> Sirohydrochlorin + NADH + H+ (R03947, EC 1.3.1.76). Catalysed by uroporphyrin-III C-methyltransferase / precorrin-2 dehydrogenase / sirohydrochlorin ferrochelatase: Hden_2258, Hden_2705.
(3) Sirohydrochlorin => Cobalt-sirohydrochlorin. Reaction R05807. No gene is listed for this step.
(4) Cobalt-sirohydrochlorin => Cobalt-factor III. Cobalt-sirohydrochlorin + S-Adenosyl-L-methionine <=> Cobalt-factor III + S-Adenosyl-L-homocysteine (R05808, EC 2.1.1.151). Catalysed by precorrin-2/cobalt-factor-2 C20-methyltransferase: Hden_2696.
(5) Cobalt-factor III => Cobalt-precorrin 4. S-Adenosyl-L-methionine + Cobalt-factor III + Reduced acceptor <=> S-Adenosyl-L-homocysteine + Cobalt-precorrin 4 + Acceptor (R11580, EC 2.1.1.272). Catalysed by precorrin-3B C17-methyltransferase / cobalt-factor III methyltransferase: Hden_2695.
(6) Cobalt-precorrin 4 => Cobalt-precorrin 5A. Cobalt-precorrin 4 + S-Adenosyl-L-methionine <=> Cobalt-precorrin 5A + S-Adenosyl-L-homocysteine (R05810, EC 2.1.1.271). Catalysed by precorrin-4/cobalt-precorrin-4 C11-methyltransferase: Hden_2691.
(7) Cobalt-precorrin 5A => Cobalt-precorrin 5B. Cobalt-precorrin 5A + H2O <=> Cobalt-precorrin 5B + Acetaldehyde (R07772, EC 3.7.1.12). Catalysed by cobalt-precorrin 5A hydrolase: Hden_2692.
(8) Cobalt-precorrin 5B => Cobalt-precorrin 6. Reaction R07773. No gene is listed for this step.
(9) Cobalt-precorrin 6 => Cobalt-dihydro-precorrin 6. Cobalt-precorrin 6 + NADH + H+ <=> Cobalt-dihydro-precorrin 6 + NAD+ (R05812, EC 1.3.1.106). Catalysed by precorrin-6A/cobalt-precorrin-6A reductase: Hden_2694.
(10) Cobalt-dihydro-precorrin 6 => Cobalt-precorrin 7. Cobalt-dihydro-precorrin 6 + S-Adenosyl-L-methionine <=> Cobalt-precorrin 7 + S-Adenosyl-L-homocysteine + CO2 (R07774, EC 2.1.1.196). Catalysed by precorrin-6B C5,15-methyltransferase / cobalt-precorrin-6B C5,C15-methyltransferase: Hden_2693.
(11) Cobalt-precorrin 7 => Cobalt-precorrin 8. Cobalt-precorrin 7 + S-Adenosyl-L-methionine <=> Cobalt-precorrin 8 + S-Adenosyl-L-homocysteine (R07775, EC 2.1.1.289). Catalysed by precorrin-6B C5,15-methyltransferase / cobalt-precorrin-6B C5,C15-methyltransferase: Hden_2693.
(12) Cobalt-precorrin 8 <=> Cobyrinate (R05814, EC 5.4.99.60). Catalysed by precorrin-8X/cobalt-precorrin-8 methylmutase: Hden_2697.
(13) Cobyrinate => Cob(II)yrinate a,c diamide. Cobyrinate + 2 L-Glutamine + 2 ATP + 2 H2O <=> Cob(II)yrinate a,c diamide + 2 L-Glutamate + 2 ADP + 2 Orthophosphate (R05815, EC 6.3.5.11). Catalysed by cobyrinic acid a,c-diamide synthase: Hden_2690.

Heme biosynthesis, plants and bacteria, glutamate => heme (module M00121, partly present):
(1) L-Glutamate => L-Glutamyl-tRNA(Glu). tRNA(Glu) + L-Glutamate + ATP <=> L-Glutamyl-tRNA(Glu) + Diphosphate + AMP (R05578, EC 6.1.1.17). Catalysed by glutamyl-tRNA synthetase: Hden_1839, Hden_1903.
(2) L-Glutamyl-tRNA(Glu) => (S)-4-Amino-5-oxopentanoate. Reaction R04109. No gene is listed for this step.
(3) (S)-4-Amino-5-oxopentanoate => 5-Aminolevulinate. Reaction R02272. No gene is listed for this step.
(4) 5-Aminolevulinate => Porphobilinogen. 2 5-Aminolevulinate <=> Porphobilinogen + 2 H2O (R00036, EC 4.2.1.24). Catalysed by porphobilinogen synthase: Hden_0953.
(5) Porphobilinogen => Hydroxymethylbilane. 4 Porphobilinogen + H2O <=> Hydroxymethylbilane + 4 Ammonia (R00084, EC 2.5.1.61). Catalysed by hydroxymethylbilane synthase: Hden_3450.
(6) Hydroxymethylbilane => Uroporphyrinogen III. Hydroxymethylbilane <=> Uroporphyrinogen III + H2O (R03165, EC 4.2.1.75). Catalysed by uroporphyrinogen-III synthase: Hden_3449.
(7) Uroporphyrinogen III => Coproporphyrinogen III. Uroporphyrinogen III <=> Coproporphyrinogen III + 4 CO2 (R03197, EC 4.1.1.37). Catalysed by uroporphyrinogen decarboxylase: Hden_3275.
(8) Coproporphyrinogen III => Protoporphyrinogen IX. Coproporphyrinogen III + Oxygen <=> Protoporphyrinogen IX + 2 CO2 + 2 H2O (R03220, EC 1.3.3.3). Catalysed by coproporphyrinogen III oxidase: Hden_2532. Alternatively: Coproporphyrinogen III + 2 S-Adenosyl-L-methionine <=> Protoporphyrinogen IX + 2 CO2 + 2 L-Methionine + 2 5'-Deoxyadenosine (R06895, EC 1.3.98.3). Catalysed by oxygen-independent coproporphyrinogen III oxidase: Hden_0576.
(9) Protoporphyrinogen IX => Protoporphyrin. Protoporphyrinogen IX + 3 Acceptor <=> Protoporphyrin + 3 Reduced acceptor (R12605, EC 1.3.99.-). Catalysed by protoporphyrinogen IX oxidase: Hden_3276.
(10) Protoporphyrin => Heme. Protoporphyrin + Fe2+ <=> Heme + 2 H+ (R00310, EC 4.98.1.1). Catalysed by protoporphyrin/coproporphyrin ferrochelatase: Hden_2660.

Cobalamin biosynthesis, cobyrinate a,c-diamide => cobalamin (module M00122, partly present):
(1) Cob(II)yrinate a,c diamide => Adenosyl cobyrinate a,c diamide. 2 ATP + 2 Cob(II)yrinate a,c diamide + [Reduced NADPH---hemoprotein reductase] <=> 2 Triphosphate + 2 Adenosyl cobyrinate a,c diamide + [Oxidized NADPH---hemoprotein reductase] (R12184, EC 2.5.1.17). Catalysed by cob(I)alamin adenosyltransferase: Hden_3412; cob(I)alamin adenosyltransferase: Hden_2702.
(2) Adenosyl cobyrinate a,c diamide => Adenosyl cobyrinate hexaamide. Adenosyl cobyrinate a,c diamide + 4 L-Glutamine + 4 ATP + 4 H2O <=> Adenosyl cobyrinate hexaamide + 4 L-Glutamate + 4 Orthophosphate + 4 ADP (R05225, EC 6.3.5.10). Catalysed by adenosylcobyric acid synthase: Hden_2703.
(3) Adenosyl cobyrinate hexaamide => Adenosyl cobinamide. ATP + Adenosyl cobyrinate hexaamide + (R)-1-Aminopropan-2-ol <=> ADP + Orthophosphate + Adenosyl cobinamide (R07302, EC 6.3.1.10). Catalysed by cobalamin biosynthesis protein CobC: Hden_0671; adenosylcobinamide-phosphate synthase: Hden_2704.
(4) Adenosyl cobinamide => Adenosyl cobinamide phosphate. Adenosyl cobinamide + ATP <=> Adenosyl cobinamide phosphate + ADP (R05221, EC 2.7.1.156). Catalysed by adenosylcobinamide kinase / adenosylcobinamide-phosphate guanylyltransferase: Hden_2701. Alternatively: Adenosyl cobinamide + GTP <=> Adenosyl cobinamide phosphate + GDP (R06558, EC 2.7.1.156). Catalysed by adenosylcobinamide kinase / adenosylcobinamide-phosphate guanylyltransferase: Hden_2701.
Alternative to steps 3-4: Adenosyl cobyrinate hexaamide => Adenosyl cobinamide phosphate. Adenosyl cobyrinate hexaamide + D-1-Aminopropan-2-ol O-phosphate + ATP <=> Adenosyl cobinamide phosphate + ADP + Orthophosphate (R06529, EC 6.3.1.10). Catalysed by cobalamin biosynthesis protein CobC: Hden_0671; adenosylcobinamide-phosphate synthase: Hden_2704.
(5) Adenosyl cobinamide phosphate => Adenosine-GDP-cobinamide. Adenosyl cobinamide phosphate + GTP <=> Adenosine-GDP-cobinamide + Diphosphate (R05222, EC 2.7.7.62). Catalysed by adenosylcobinamide kinase / adenosylcobinamide-phosphate guanylyltransferase: Hden_2701.
(6) New starting compound: Dimethylbenzimidazole => N1-(5-Phospho-alpha-D-ribosyl)-5,6-dimethylbenzimidazole. Nicotinate D-ribonucleotide + Dimethylbenzimidazole <=> Nicotinate + N1-(5-Phospho-alpha-D-ribosyl)-5,6-dimethylbenzimidazole + H+ (R04148, EC 2.4.2.21). Catalysed by nicotinate-nucleotide--dimethylbenzimidazole phosphoribosyltransferase: Hden_2578.
(7) N1-(5-Phospho-alpha-D-ribosyl)-5,6-dimethylbenzimidazole => alpha-Ribazole. Reaction R04594. No gene is listed for this step.
(8) Adenosine-GDP-cobinamide + alpha-Ribazole => Cobamide coenzyme. Cobamide coenzyme + GMP <=> Adenosine-GDP-cobinamide + alpha-Ribazole (R05223, EC 2.7.8.26). Catalysed by adenosylcobinamide-GDP ribazoletransferase: Hden_2577.

Riboflavin biosynthesis, plants and bacteria, GTP => riboflavin/FMN/FAD (module M00125, partly present):
(1) GTP => 2,5-Diamino-6-(5-phospho-D-ribosylamino)pyrimidin-4(3H)-one. GTP + 4 H2O <=> Formate + 2,5-Diamino-6-(5-phospho-D-ribosylamino)pyrimidin-4(3H)-one + 2 Orthophosphate (R00425, EC 3.5.4.25). Catalysed by GTP cyclohydrolase II: Hden_1395; 3,4-dihydroxy 2-butanone 4-phosphate synthase / GTP cyclohydrolase II: Hden_0964.
(2) 2,5-Diamino-6-(5-phospho-D-ribosylamino)pyrimidin-4(3H)-one => 5-Amino-6-(5'-phosphoribosylamino)uracil. 2,5-Diamino-6-(5-phospho-D-ribosylamino)pyrimidin-4(3H)-one + H2O <=> 5-Amino-6-(5'-phosphoribosylamino)uracil + Ammonia (R03459, EC 3.5.4.26). Catalysed by diaminohydroxyphosphoribosylaminopyrimidine deaminase / 5-amino-6-(5-phosphoribosylamino)uracil reductase: Hden_0962.
(3) 5-Amino-6-(5'-phosphoribosylamino)uracil => 5-Amino-6-(5'-phospho-D-ribitylamino)uracil. 5-Amino-6-(5'-phospho-D-ribitylamino)uracil + NADP+ <=> 5-Amino-6-(5'-phosphoribosylamino)uracil + NADPH + H+ (R03458, EC 1.1.1.193). Catalysed by diaminohydroxyphosphoribosylaminopyrimidine deaminase / 5-amino-6-(5-phosphoribosylamino)uracil reductase: Hden_0962.
(4) 5-Amino-6-(5'-phospho-D-ribitylamino)uracil => 5-Amino-6-(1-D-ribitylamino)uracil. Reaction R07280. No gene is listed for this step.
(5) New starting compound: D-Ribulose 5-phosphate => L-3,4-Dihydroxybutan-2-one 4-phosphate. D-Ribulose 5-phosphate <=> L-3,4-Dihydroxybutan-2-one 4-phosphate + Formate (R07281, EC 4.1.99.12). Catalysed by 3,4-dihydroxy 2-butanone 4-phosphate synthase / GTP cyclohydrolase II: Hden_0964.
(6) 5-Amino-6-(1-D-ribitylamino)uracil + L-3,4-Dihydroxybutan-2-one 4-phosphate => 6,7-Dimethyl-8-(D-ribityl)lumazine. 5-Amino-6-(1-D-ribitylamino)uracil + L-3,4-Dihydroxybutan-2-one 4-phosphate <=> 6,7-Dimethyl-8-(D-ribityl)lumazine + 2 H2O + Orthophosphate (R04457, EC 2.5.1.78). Catalysed by 6,7-dimethyl-8-ribityllumazine synthase: Hden_0965.
(7) 6,7-Dimethyl-8-(D-ribityl)lumazine => Riboflavin. 2 6,7-Dimethyl-8-(D-ribityl)lumazine <=> Riboflavin + 5-Amino-6-(1-D-ribitylamino)uracil (R00066, EC 2.5.1.9). Catalysed by riboflavin synthase: Hden_0963.
(8) Riboflavin => FMN. ATP + Riboflavin <=> ADP + FMN (R00549, EC 2.7.1.26). Catalysed by riboflavin kinase / FMN adenylyltransferase: Hden_2609.
(9) FMN => FAD. ATP + FMN <=> Diphosphate + FAD (R00161, EC 2.7.7.2). Catalysed by riboflavin kinase / FMN adenylyltransferase: Hden_2609.

Pimeloyl-ACP biosynthesis, BioC-BioH pathway, malonyl-ACP => pimeloyl-ACP (module M00572, partly present):
(1) Malonyl-[acyl-carrier protein] => Malonyl-[acp] methyl ester. Reaction R09543. No gene is listed for this step.
(2) Malonyl-[acp] methyl ester => 3-Ketoglutaryl-[acp] methyl ester. Malonyl-[acp] methyl ester + Malonyl-[acyl-carrier protein] <=> 3-Ketoglutaryl-[acp] methyl ester + CO2 + Acyl-carrier protein (R10115, EC 2.3.1.179, 2.3.1.41). Catalysed by 3-oxoacyl-[acyl-carrier-protein] synthase I: Hden_3506; 3-oxoacyl-[acyl-carrier-protein] synthase II: Hden_0554, Hden_0555, Hden_0557, Hden_0558, Hden_1709.
(3) 3-Ketoglutaryl-[acp] methyl ester => 3-Hydroxyglutaryl-[acp] methyl ester. 3-Ketoglutaryl-[acp] methyl ester + NADPH + H+ <=> 3-Hydroxyglutaryl-[acp] methyl ester + NADP+ (R10116, EC 1.1.1.100). Catalysed by 3-oxoacyl-[acyl-carrier protein] reductase: Hden_0561, Hden_1711, Hden_2462, Hden_2730.
(4) 3-Hydroxyglutaryl-[acp] methyl ester => Enoylglutaryl-[acp] methyl ester. 3-Hydroxyglutaryl-[acp] methyl ester <=> Enoylglutaryl-[acp] methyl ester + H2O (R10117, EC 4.2.1.59). Catalysed by 3-hydroxyacyl-[acyl-carrier-protein] dehydratase: Hden_0559, Hden_1908.
(5) Enoylglutaryl-[acp] methyl ester => Glutaryl-[acp] methyl ester. Enoylglutaryl-[acp] methyl ester + NADPH + H+ <=> Glutaryl-[acp] methyl ester + NADP+ (R10118, EC 1.3.1.10). Catalysed by enoyl-[acyl-carrier protein] reductase I: Hden_1970, Hden_2030, Hden_2051, Hden_3505.
